Glycine, serine, alanine, and threonine metabolism in Clostridium acetobutylicum DSM 1731
Subsystem of AGORA2 Clostridium acetobutylicum DSM 1731, a genome-scale metabolic model of Clostridium acetobutylicum DSM 1731, version 2.01. It holds 11 reactions and 14 genes.

1. aspartate kinase, irreversible
   L-aspartate + ATP → 4-Phospho-L-aspartate + ADP  (cytosol)
   Genes: 991791.3.1852.peg or 991791.3.289.peg

2. aspartate-semialdehyde dehydrogenase, EC 1.2.1.11
   L-Aspartate 4-semialdehyde + Nicotinamide adenine dinucleotide phosphate + hydrogenphosphate ⇌ 4-Phospho-L-aspartate + proton + Nicotinamide adenine dinucleotide phosphate - reduced  (cytosol)
   Genes: 991791.3.23_2.peg or 991791.3.596_2.peg
   MetaNetX MNXR832

3. homoserine dehydrogenase (NADH), EC 1.1.1.3
   L-homoserine + Nicotinamide adenine dinucleotide ⇌ L-Aspartate 4-semialdehyde + proton + Nicotinamide adenine dinucleotide - reduced  (cytosol)
   Genes: 991791.3.1029.peg
   MetaNetX MNXR3044

4. homoserine dehydrogenase (NADPH), EC 1.1.1.3
   L-homoserine + Nicotinamide adenine dinucleotide phosphate ⇌ L-Aspartate 4-semialdehyde + proton + Nicotinamide adenine dinucleotide phosphate - reduced  (cytosol)
   Genes: 991791.3.1029.peg
   MetaNetX MNXR3045

5. homoserine kinase, EC 2.7.1.39
   ATP + L-homoserine → ADP + proton + O-phosphonato-L-homoserine(2-)  (cytosol)
   Genes: 991791.3.1268_6.peg
   Rhea 13988; KEGG R01771; MetaNetX MNXR100737

6. Threonine Synthase, EC 4.2.3.1
   Water + O-phosphonato-L-homoserine(2-) → hydrogenphosphate + L-threonine  (cytosol)
   Genes: 991791.3.1030.peg
   KEGG R01466; MetaNetX MNXR104846

7. Threonine Aldolase, EC 4.1.2.5
   L-threonine ⇌ Acetaldehyde + Glycine  (cytosol)
   Genes: 991791.3.3448.peg
   MetaNetX MNXR5055

8. Glycine Hydroxymethyltransferase, Reversible, EC 2.1.2.1
   L-serine + 5,6,7,8-Tetrahydrofolate ⇌ Glycine + Water + 5,10-Methylenetetrahydrofolate  (cytosol)
   Genes: 991791.3.2303.peg
   Rhea 15484; KEGG R00945; MetaNetX MNXR100142

9. Phosphoserine Phosphatase (L-Serine), EC 3.1.3.3
   Water + O-Phospho-L-serine → hydrogenphosphate + L-serine  (cytosol)
   Genes: 991791.3.2267_4.peg or 991791.3.273_4.peg
   Rhea 21211; KEGG R00582; MetaNetX MNXR103260

10. serine-pyruvate aminotransferase, EC 2.6.1.51
   Pyruvate + L-serine ⇌ L-alanine + 3-hydroxypyruvate  (cytosol)
   Genes: SMB_RS00095 and unknown gene
   KEGG R00585; MetaNetX MNXR104504

11. sarcosine oxidase, EC 1.5.3.1
   Water + O2 + Sarcosine → formaldehyde + Glycine + Hydrogen peroxide  (cytosol)
   Genes: unknown gene and (SMB_RS06875 or SMB_RS04765)
   MetaNetX MNXR4772

Genes: 991791.3.23_2.peg, 991791.3.596_2.peg, 991791.3.1852.peg, 991791.3.289.peg, 991791.3.2303.peg, 991791.3.1029.peg, 991791.3.1268_6.peg, 991791.3.2267_4.peg, 991791.3.273_4.peg, SMB_RS06875, SMB_RS04765, SMB_RS00095, 991791.3.3448.peg, 991791.3.1030.peg